One subsystem of HMR_ecModel (SysBioChalmers/EnzymeConstrained_humanModels), a genome-scale metabolic model of an organism or community that the file does not name: 23767 reactions (part 64 of 108).
The model file names no subsystems; reactions are grouped by the subsystem or pathway that their identifiers have in BiGG, VMH, KEGG or MetaCyc, so a group may be only a fragment of its pathway.

reaction | equation | compartment | EC | gene rule | PMID
(No1) | 1.56318e-07 prot_P10619 [extracellular] + pmet_HMR_7455 [lysosome] -> keratan sulfate II (core 2-linked), degradation product 1 [lysosome] + N-acetylneuraminate [lysosome] | several | - | - | -
(No2) | 5.18242e-05 prot_P34059 [extracellular] + pmet_HMR_7455 [lysosome] -> keratan sulfate II (core 2-linked), degradation product 1 [lysosome] + N-acetylneuraminate [lysosome] | several | - | - | -
(No3) | 1.90694e-06 prot_P16278 [extracellular] + pmet_HMR_7455 [lysosome] -> keratan sulfate II (core 2-linked), degradation product 1 [lysosome] + N-acetylneuraminate [lysosome] | several | - | - | -
(No4) | 1.20773e-05 prot_Q99519 [extracellular] + pmet_HMR_7455 [lysosome] -> keratan sulfate II (core 2-linked), degradation product 1 [lysosome] + N-acetylneuraminate [lysosome] | several | - | - | -
(No1) | 1.56318e-07 prot_P10619 [extracellular] + pmet_HMR_7456 [lysosome] -> keratan sulfate II (core 2-linked), degradation product 2 [lysosome] + sulfate [lysosome] | several | - | - | -
(No2) | 5.18242e-05 prot_P34059 [extracellular] + pmet_HMR_7456 [lysosome] -> keratan sulfate II (core 2-linked), degradation product 2 [lysosome] + sulfate [lysosome] | several | - | - | -
(No3) | 1.90694e-06 prot_P16278 [extracellular] + pmet_HMR_7456 [lysosome] -> keratan sulfate II (core 2-linked), degradation product 2 [lysosome] + sulfate [lysosome] | several | - | - | -
(No4) | 1.20773e-05 prot_Q99519 [extracellular] + pmet_HMR_7456 [lysosome] -> keratan sulfate II (core 2-linked), degradation product 2 [lysosome] + sulfate [lysosome] | several | - | - | -
(No1) | 1.56318e-07 prot_P10619 [extracellular] + pmet_HMR_7457 [lysosome] -> 2 galactose [lysosome] + keratan sulfate II (core 2-linked), degradation product 3 [lysosome] | several | - | - | -
(No1) | H2O [lysosome] + keratan sulfate II (core 2-linked), degradation product 3 [lysosome] + 0.000180766 prot_P15586 [extracellular] -> keratan sulfate II (core 2-linked), degradation product 4 [lysosome] + sulfate [lysosome] | several | - | - | -
(No2) | 5.18242e-05 prot_P34059 [extracellular] + pmet_HMR_7457 [lysosome] -> 2 galactose [lysosome] + keratan sulfate II (core 2-linked), degradation product 3 [lysosome] | several | - | - | -
(No3) | 1.90694e-06 prot_P16278 [extracellular] + pmet_HMR_7457 [lysosome] -> 2 galactose [lysosome] + keratan sulfate II (core 2-linked), degradation product 3 [lysosome] | several | - | - | -
(No4) | 1.20773e-05 prot_Q99519 [extracellular] + pmet_HMR_7457 [lysosome] -> 2 galactose [lysosome] + keratan sulfate II (core 2-linked), degradation product 3 [lysosome] | several | - | - | -
(No1) | 2.00321e-07 prot_P07686 [extracellular] + pmet_HMR_7459 [lysosome] -> keratan sulfate II (core 2-linked), degradation product 5 [lysosome] + N-acetylglucosamine [lysosome] + sulfate [lysosome] | several | - | - | -
(No2) | 2.00321e-07 prot_Q8WVB3 [extracellular] + pmet_HMR_7459 [lysosome] -> keratan sulfate II (core 2-linked), degradation product 5 [lysosome] + N-acetylglucosamine [lysosome] + sulfate [lysosome] | several | - | - | -
(No3) | 2.00321e-07 prot_P06865 [extracellular] + pmet_HMR_7459 [lysosome] -> keratan sulfate II (core 2-linked), degradation product 5 [lysosome] + N-acetylglucosamine [lysosome] + sulfate [lysosome] | several | - | - | -
(No1) | 2.00321e-07 prot_P07686 [extracellular] + pmet_HMR_7460 [lysosome] -> keratan sulfate II (core 2-linked), degradation product 5 [lysosome] + N-acetylglucosamine [lysosome] | several | - | - | -
(No2) | 2.00321e-07 prot_Q8WVB3 [extracellular] + pmet_HMR_7460 [lysosome] -> keratan sulfate II (core 2-linked), degradation product 5 [lysosome] + N-acetylglucosamine [lysosome] | several | - | - | -
(No3) | 2.00321e-07 prot_P06865 [extracellular] + pmet_HMR_7460 [lysosome] -> keratan sulfate II (core 2-linked), degradation product 5 [lysosome] + N-acetylglucosamine [lysosome] | several | - | - | -
(No1) | 1.56318e-07 prot_P10619 [extracellular] + pmet_HMR_7461 [lysosome] -> galactose [lysosome] + keratan sulfate II (core 2-linked), degradation product 6 [lysosome] | several | - | - | -
(No1) | H2O [lysosome] + keratan sulfate II (core 2-linked), degradation product 6 [lysosome] + 0.000180766 prot_P15586 [extracellular] -> keratan sulfate II (core 2-linked), degradation product 7 [lysosome] + sulfate [lysosome] | several | - | - | -
(No2) | 5.18242e-05 prot_P34059 [extracellular] + pmet_HMR_7461 [lysosome] -> galactose [lysosome] + keratan sulfate II (core 2-linked), degradation product 6 [lysosome] | several | - | - | -
(No3) | 1.90694e-06 prot_P16278 [extracellular] + pmet_HMR_7461 [lysosome] -> galactose [lysosome] + keratan sulfate II (core 2-linked), degradation product 6 [lysosome] | several | - | - | -
(No4) | 1.20773e-05 prot_Q99519 [extracellular] + pmet_HMR_7461 [lysosome] -> galactose [lysosome] + keratan sulfate II (core 2-linked), degradation product 6 [lysosome] | several | - | - | -
(No1) | 2.00321e-07 prot_P07686 [extracellular] + pmet_HMR_7462 [lysosome] -> keratan sulfate II (core 2-linked), degradation product 8 [lysosome] + N-acetylglucosamine [lysosome] + sulfate [lysosome] | several | - | - | -
(No2) | 2.00321e-07 prot_Q8WVB3 [extracellular] + pmet_HMR_7462 [lysosome] -> keratan sulfate II (core 2-linked), degradation product 8 [lysosome] + N-acetylglucosamine [lysosome] + sulfate [lysosome] | several | - | - | -
(No3) | 2.00321e-07 prot_P06865 [extracellular] + pmet_HMR_7462 [lysosome] -> keratan sulfate II (core 2-linked), degradation product 8 [lysosome] + N-acetylglucosamine [lysosome] + sulfate [lysosome] | several | - | - | -
(No1) | 2.00321e-07 prot_P07686 [extracellular] + pmet_HMR_7464 [lysosome] -> keratan sulfate II (core 2-linked), degradation product 8 [lysosome] + N-acetylglucosamine [lysosome] | several | - | - | -
(No2) | 2.00321e-07 prot_Q8WVB3 [extracellular] + pmet_HMR_7464 [lysosome] -> keratan sulfate II (core 2-linked), degradation product 8 [lysosome] + N-acetylglucosamine [lysosome] | several | - | - | -
(No3) | 2.00321e-07 prot_P06865 [extracellular] + pmet_HMR_7464 [lysosome] -> keratan sulfate II (core 2-linked), degradation product 8 [lysosome] + N-acetylglucosamine [lysosome] | several | - | - | -
(No1) | 1.56318e-07 prot_P10619 [extracellular] + pmet_HMR_7465 [lysosome] -> galactose [lysosome] + keratan sulfate II (core 2-linked), degradation product 9 [lysosome] | several | - | - | -
(No2) | 5.18242e-05 prot_P34059 [extracellular] + pmet_HMR_7465 [lysosome] -> galactose [lysosome] + keratan sulfate II (core 2-linked), degradation product 9 [lysosome] | several | - | - | -
(No3) | 1.90694e-06 prot_P16278 [extracellular] + pmet_HMR_7465 [lysosome] -> galactose [lysosome] + keratan sulfate II (core 2-linked), degradation product 9 [lysosome] | several | - | - | -
(No4) | 1.20773e-05 prot_Q99519 [extracellular] + pmet_HMR_7465 [lysosome] -> galactose [lysosome] + keratan sulfate II (core 2-linked), degradation product 9 [lysosome] | several | - | - | -
(No1) | 2.00321e-07 prot_P07686 [extracellular] + pmet_HMR_7466 [lysosome] -> F1alpha [lysosome] + N-acetylglucosamine [lysosome] | several | - | - | -
(No2) | 2.00321e-07 prot_Q8WVB3 [extracellular] + pmet_HMR_7466 [lysosome] -> F1alpha [lysosome] + N-acetylglucosamine [lysosome] | several | - | - | -
(No3) | 2.00321e-07 prot_P06865 [extracellular] + pmet_HMR_7466 [lysosome] -> F1alpha [lysosome] + N-acetylglucosamine [lysosome] | several | - | - | -
(No1) | 1.56318e-07 prot_P10619 [extracellular] + pmet_HMR_7467 [lysosome] -> core 6 [lysosome] + galactose [lysosome] | several | - | - | -
(No2) | 5.18242e-05 prot_P34059 [extracellular] + pmet_HMR_7467 [lysosome] -> core 6 [lysosome] + galactose [lysosome] | several | - | - | -
(No3) | 1.90694e-06 prot_P16278 [extracellular] + pmet_HMR_7467 [lysosome] -> core 6 [lysosome] + galactose [lysosome] | several | - | - | -
(No4) | 1.20773e-05 prot_Q99519 [extracellular] + pmet_HMR_7467 [lysosome] -> core 6 [lysosome] + galactose [lysosome] | several | - | - | -
(No1) | Tn-antigen [lysosome] + UDP [lysosome] + 1.70416e-05 prot_P17050 [extracellular] -> [protein]-L-serine [lysosome] + UDP-N-acetyl-D-galactosamine [lysosome] | several | - | - | -
(No1) | 1.56318e-07 prot_P10619 [extracellular] + pmet_HMR_7484 [lysosome] -> keratan sulfate II (core 4-linked), degradation product 1 [lysosome] + N-acetylneuraminate [lysosome] | several | - | - | -
(No2) | 5.18242e-05 prot_P34059 [extracellular] + pmet_HMR_7484 [lysosome] -> keratan sulfate II (core 4-linked), degradation product 1 [lysosome] + N-acetylneuraminate [lysosome] | several | - | - | -
(No3) | 1.90694e-06 prot_P16278 [extracellular] + pmet_HMR_7484 [lysosome] -> keratan sulfate II (core 4-linked), degradation product 1 [lysosome] + N-acetylneuraminate [lysosome] | several | - | - | -
(No4) | 1.20773e-05 prot_Q99519 [extracellular] + pmet_HMR_7484 [lysosome] -> keratan sulfate II (core 4-linked), degradation product 1 [lysosome] + N-acetylneuraminate [lysosome] | several | - | - | -
(No1) | 1.56318e-07 prot_P10619 [extracellular] + pmet_HMR_7485 [lysosome] -> keratan sulfate II (core 4-linked), degradation product 2 [lysosome] + sulfate [lysosome] | several | - | - | -
(No2) | 5.18242e-05 prot_P34059 [extracellular] + pmet_HMR_7485 [lysosome] -> keratan sulfate II (core 4-linked), degradation product 2 [lysosome] + sulfate [lysosome] | several | - | - | -
(No3) | 1.90694e-06 prot_P16278 [extracellular] + pmet_HMR_7485 [lysosome] -> keratan sulfate II (core 4-linked), degradation product 2 [lysosome] + sulfate [lysosome] | several | - | - | -
(No4) | 1.20773e-05 prot_Q99519 [extracellular] + pmet_HMR_7485 [lysosome] -> keratan sulfate II (core 4-linked), degradation product 2 [lysosome] + sulfate [lysosome] | several | - | - | -
(No1) | 1.56318e-07 prot_P10619 [extracellular] + pmet_HMR_7486 [lysosome] -> 2 galactose [lysosome] + keratan sulfate II (core 4-linked), degradation product 3 [lysosome] | several | - | - | -
(No1) | H2O [lysosome] + keratan sulfate II (core 4-linked), degradation product 3 [lysosome] + 0.000180766 prot_P15586 [extracellular] -> keratan sulfate II (core 4-linked), degradation product 4 [lysosome] + sulfate [lysosome] | several | - | - | -
(No2) | 5.18242e-05 prot_P34059 [extracellular] + pmet_HMR_7486 [lysosome] -> 2 galactose [lysosome] + keratan sulfate II (core 4-linked), degradation product 3 [lysosome] | several | - | - | -
(No3) | 1.90694e-06 prot_P16278 [extracellular] + pmet_HMR_7486 [lysosome] -> 2 galactose [lysosome] + keratan sulfate II (core 4-linked), degradation product 3 [lysosome] | several | - | - | -
(No4) | 1.20773e-05 prot_Q99519 [extracellular] + pmet_HMR_7486 [lysosome] -> 2 galactose [lysosome] + keratan sulfate II (core 4-linked), degradation product 3 [lysosome] | several | - | - | -
(No1) | 2.00321e-07 prot_P07686 [extracellular] + pmet_HMR_7488 [lysosome] -> keratan sulfate II (core 2-linked), degradation product 5 [lysosome] + 2 N-acetylglucosamine [lysosome] + sulfate [lysosome] | several | - | - | -
(No2) | 2.00321e-07 prot_Q8WVB3 [extracellular] + pmet_HMR_7488 [lysosome] -> keratan sulfate II (core 2-linked), degradation product 5 [lysosome] + 2 N-acetylglucosamine [lysosome] + sulfate [lysosome] | several | - | - | -
(No3) | 2.00321e-07 prot_P06865 [extracellular] + pmet_HMR_7488 [lysosome] -> keratan sulfate II (core 2-linked), degradation product 5 [lysosome] + 2 N-acetylglucosamine [lysosome] + sulfate [lysosome] | several | - | - | -
(No1) | 2.00321e-07 prot_P07686 [extracellular] + pmet_HMR_7489 [lysosome] -> keratan sulfate II (core 2-linked), degradation product 5 [lysosome] + 2 N-acetylglucosamine [lysosome] | several | - | - | -
(No2) | 2.00321e-07 prot_Q8WVB3 [extracellular] + pmet_HMR_7489 [lysosome] -> keratan sulfate II (core 2-linked), degradation product 5 [lysosome] + 2 N-acetylglucosamine [lysosome] | several | - | - | -
(No3) | 2.00321e-07 prot_P06865 [extracellular] + pmet_HMR_7489 [lysosome] -> keratan sulfate II (core 2-linked), degradation product 5 [lysosome] + 2 N-acetylglucosamine [lysosome] | several | - | - | -
(No1) | pmet_HMR_8643 [cytosol] + 4.26694e-07 prot_Q6NT32 [extracellular] -> benzoate [cytosol] + ecgonine-methyl ester [cytosol] | several | - | - | -
(No2) | pmet_HMR_8643 [cytosol] + 4.26694e-07 prot_Q6UWW8 [extracellular] -> benzoate [cytosol] + ecgonine-methyl ester [cytosol] | several | - | - | -
(No3) | pmet_HMR_8643 [cytosol] + 1.19577e-07 prot_P23141 [extracellular] -> benzoate [cytosol] + ecgonine-methyl ester [cytosol] | several | - | - | -
(No4) | pmet_HMR_8643 [cytosol] + 4.26694e-07 prot_P02795 [extracellular] -> benzoate [cytosol] + ecgonine-methyl ester [cytosol] | several | - | - | -
(No1) | cocaine [endoplasmic reticulum] + H2O [endoplasmic reticulum] + 1.19577e-07 prot_P23141 [extracellular] -> benzoate [endoplasmic reticulum] + ecgonine-methyl ester [endoplasmic reticulum] | several | - | - | -
(No1) | ecgonine-methyl ester [endoplasmic reticulum] + H2O [endoplasmic reticulum] + 4.16667e-08 prot_P22760 [extracellular] -> ecgonine [endoplasmic reticulum] + methanol [endoplasmic reticulum] | several | - | - | -
(No1) | 7alpha,12alpha-dihydroxycholest-4-en-3-one [cytosol] + H+ [cytosol] + NADPH [cytosol] + 0.0014245 prot_P51857 [extracellular] -> 7alpha,12alpha-dihydroxy-5beta-cholestan-3-one [cytosol] + NADP+ [cytosol] | several | - | - | -
(No1) | 7alpha,12alpha-dihydroxy-5beta-cholestan-3-one [cytosol] + H+ [cytosol] + NADH [cytosol] + 0.000661376 prot_P17516 [extracellular] -> 5beta-cholestan-3alpha,7alpha,12alpha-triol [cytosol] + NAD+ [cytosol] | several | - | - | -
(No1) | 5beta-cholestan-3alpha,7alpha,12alpha-triol [cytosol] + H+ [cytosol] + NADPH [cytosol] + O2 [cytosol] + 0.00380518 prot_Q02318 [extracellular] -> 5beta-cholestane-3alpha,7alpha,12alpha,26-tetrol [cytosol] + H2O [cytosol] + NADP+ [cytosol] | several | - | - | -
(No1) | 5beta-cholestane-3alpha,7alpha,12alpha,26-tetrol [cytosol] + NAD+ [cytosol] + 0.00380518 prot_Q02318 [extracellular] -> 3alpha,7alpha,12alpha-trihydroxy-5beta-cholestan-26-al [cytosol] + H+ [cytosol] + NADH [cytosol] | several | - | - | -
(No1) | 3alpha,7alpha,12alpha-trihydroxy-5beta-cholestan-26-al [cytosol] + H2O [cytosol] + NAD+ [cytosol] + 0.00380518 prot_Q02318 [extracellular] -> 3alpha,7alpha,12alpha-trihydroxy-5beta-cholestanate [cytosol] + H+ [cytosol] + NADH [cytosol] | several | - | - | -
(No1) | 3alpha,7alpha,12alpha-trihydroxy-5beta-cholestan-26-al [cytosol] + H+ [cytosol] + NADH [cytosol] + 0.00380518 prot_Q02318 [extracellular] -> 5beta-cholestane-3alpha,7alpha,12alpha,27-tetraol [cytosol] + NAD+ [cytosol] | several | - | - | -
(reversible) (No1) | 5beta-cholestane-3alpha,7alpha,12alpha,27-tetraol [cytosol] + NAD+ [cytosol] + 0.00380518 prot_Q02318 [extracellular] -> 3alpha,7alpha,12alpha-trihydroxy-5beta-cholestan-26-al [cytosol] + H+ [cytosol] + NADH [cytosol] | several | - | - | -
(No1) | 0.000474834 prot_P52895 [extracellular] + pmet_HMR_1599 [cytosol] -> 5beta-cholestan-3alpha,7alpha,12alpha-triol [cytosol] + NADP+ [cytosol] | several | - | - | -
(No2) | 0.00019425 prot_Q04828 [extracellular] + pmet_HMR_1599 [cytosol] -> 5beta-cholestan-3alpha,7alpha,12alpha-triol [cytosol] + NADP+ [cytosol] | several | - | - | -
(No3) | 0.000198413 prot_P42330 [extracellular] + pmet_HMR_1599 [cytosol] -> 5beta-cholestan-3alpha,7alpha,12alpha-triol [cytosol] + NADP+ [cytosol] | several | - | - | -
(No4) | 0.000661376 prot_P17516 [extracellular] + pmet_HMR_1599 [cytosol] -> 5beta-cholestan-3alpha,7alpha,12alpha-triol [cytosol] + NADP+ [cytosol] | several | - | - | -
(No1) | pmet_HMR_1619 [cytosol] + 0.000178148 prot_Q9Y2P5 [extracellular] -> 3alpha,7alpha,12alpha-trihydroxy-5beta-cholestanate [endoplasmic reticulum] | several | - | - | -
(No2) | 0.00957854 prot_O14975 [extracellular] + pmet_HMR_1619 [cytosol] -> 3alpha,7alpha,12alpha-trihydroxy-5beta-cholestanate [endoplasmic reticulum] | several | - | - | -
(No1) | 0.000178148 prot_Q9Y2P5 [extracellular] + pmet_HMR_1620 [cytosol] -> 3alpha,7alpha,12alpha-trihydroxy-5beta-cholestanate [mitochondria] | several | - | - | -
(No2) | 0.00957854 prot_O14975 [extracellular] + pmet_HMR_1620 [cytosol] -> 3alpha,7alpha,12alpha-trihydroxy-5beta-cholestanate [mitochondria] | several | - | - | -
(No1) | 0.000178148 prot_Q9Y2P5 [extracellular] + pmet_HMR_1624 [endoplasmic reticulum] -> 25(R)THCA-CoA [endoplasmic reticulum] + AMP [endoplasmic reticulum] + PPi [endoplasmic reticulum] | several | - | - | -
(reversible) (No1) | 25(R)THCA-CoA [endoplasmic reticulum] + 0.000614915 prot_Q9UNU6 [extracellular] -> 25(R)THCA-CoA [cytosol] | several | - | - | -
(No1) | 25(R)THCA-CoA [cytosol] + 0.000614915 prot_Q9UNU6 [extracellular] -> 25(R)THCA-CoA [peroxisome] | several | - | - | -
(No1) | 25(R)THCA-CoA [peroxisome] + 4.56121e-06 prot_Q9UHK6 [extracellular] -> 25(S)THCA-CoA [peroxisome] | several | - | - | -
(reversible) (No1) | 25(R)THCA-CoA [peroxisome] + 0.000614915 prot_Q9UNU6 [extracellular] -> 25(R)THCA-CoA [cytosol] | several | - | - | -
(No1) | 25(R)THCA-CoA [cytosol] + 0.000614915 prot_Q9UNU6 [extracellular] -> 25(R)THCA-CoA [mitochondria] | several | - | - | -
(No1) | 25(R)THCA-CoA [mitochondria] + 4.56121e-06 prot_Q9UHK6 [extracellular] -> 25(S)THCA-CoA [mitochondria] | several | - | - | -
(reversible) (No1) | 25(R)THCA-CoA [mitochondria] + 0.000614915 prot_Q9UNU6 [extracellular] -> 25(R)THCA-CoA [cytosol] | several | - | - | -
(No1) | 25(R)THCA-CoA [cytosol] + 0.000614915 prot_Q9UNU6 [extracellular] -> 25(R)THCA-CoA [endoplasmic reticulum] | several | - | - | -
(No2) | 0.00957854 prot_O14975 [extracellular] + pmet_HMR_1624 [endoplasmic reticulum] -> 25(R)THCA-CoA [endoplasmic reticulum] + AMP [endoplasmic reticulum] + PPi [endoplasmic reticulum] | several | - | - | -
(No1) | 0.000178148 prot_Q9Y2P5 [extracellular] + pmet_HMR_1625 [peroxisome] -> 25(R)THCA-CoA [peroxisome] + AMP [peroxisome] + PPi [peroxisome] | several | - | - | -
(No2) | 0.00957854 prot_O14975 [extracellular] + pmet_HMR_1625 [peroxisome] -> 25(R)THCA-CoA [peroxisome] + AMP [peroxisome] + PPi [peroxisome] | several | - | - | -
(No1) | 0.000178148 prot_Q9Y2P5 [extracellular] + pmet_HMR_1627 [cytosol] -> 25(R)THCA-CoA [cytosol] + AMP [cytosol] + PPi [cytosol] | several | - | - | -
(No2) | 0.00957854 prot_O14975 [extracellular] + pmet_HMR_1627 [cytosol] -> 25(R)THCA-CoA [cytosol] + AMP [cytosol] + PPi [cytosol] | several | - | - | -
(No1) | 12.8601 prot_O15254 [extracellular] + pmet_HMR_1637 [mitochondria] -> 3alpha,7alpha,12alpha-trihydroxy-5beta-cholest-24-enoyl-CoA [mitochondria] + H2O2 [mitochondria] | several | - | - | -
(No1) | 3alpha,7alpha,12alpha-trihydroxy-5beta-cholest-24-enoyl-CoA [mitochondria] + H2O [mitochondria] + 3.85802e-09 prot_P51659 [extracellular] -> (24R,25R)3alpha,7alpha,12alpha,24-tetrahydroxy-5beta-cholestanoyl-CoA [mitochondria] | several | - | - | -
(No2) | 12.8601 prot_Q15067 [extracellular] + pmet_HMR_1637 [mitochondria] -> 3alpha,7alpha,12alpha-trihydroxy-5beta-cholest-24-enoyl-CoA [mitochondria] + H2O2 [mitochondria] | several | - | - | -
(No1) | 12.8601 prot_O15254 [extracellular] + pmet_HMR_1638 [peroxisome] -> 3alpha,7alpha,12alpha-trihydroxy-5beta-cholest-24-enoyl-CoA [peroxisome] + FAD [peroxisome] + 2 H2O [peroxisome] | several | - | - | -
(No1) | 3alpha,7alpha,12alpha-trihydroxy-5beta-cholest-24-enoyl-CoA [peroxisome] + H2O [peroxisome] + 3.85802e-09 prot_P51659 [extracellular] -> (24R,25R)3alpha,7alpha,12alpha,24-tetrahydroxy-5beta-cholestanoyl-CoA [peroxisome] | several | - | - | -
(No2) | 12.8601 prot_Q15067 [extracellular] + pmet_HMR_1638 [peroxisome] -> 3alpha,7alpha,12alpha-trihydroxy-5beta-cholest-24-enoyl-CoA [peroxisome] + FAD [peroxisome] + 2 H2O [peroxisome] | several | - | - | -
(No1) | 12.8601 prot_O15254 [extracellular] + pmet_HMR_1639 [peroxisome] -> 3alpha,7alpha,12alpha-trihydroxy-5beta-cholest-24-enoyl-CoA [peroxisome] + H2O2 [peroxisome] | several | - | - | -
(No2) | 12.8601 prot_Q15067 [extracellular] + pmet_HMR_1639 [peroxisome] -> 3alpha,7alpha,12alpha-trihydroxy-5beta-cholest-24-enoyl-CoA [peroxisome] + H2O2 [peroxisome] | several | - | - | -
(No1) | 1.52877e-07 prot_Q08426 [extracellular] + pmet_HMR_1646 [peroxisome] -> 3alpha,7alpha,12alpha-trihydroxy-5beta-24-oxocholestanoyl-CoA [peroxisome] + H+ [peroxisome] + NADH [peroxisome] | several | - | - | -
(No2) | 1.41723e-06 prot_P51659 [extracellular] + pmet_HMR_1646 [peroxisome] -> 3alpha,7alpha,12alpha-trihydroxy-5beta-24-oxocholestanoyl-CoA [peroxisome] + H+ [peroxisome] + NADH [peroxisome] | several | - | - | -
(No1) | 1.87688e-05 prot_P09110 [extracellular] + pmet_HMR_1652 [peroxisome] -> choloyl-CoA [peroxisome] + propanoyl-CoA [peroxisome] | several | - | - | -
(No1) | choloyl-CoA [peroxisome] + H2O [peroxisome] + 1.59642e-07 prot_O14734 [extracellular] -> cholate [peroxisome] + CoA [peroxisome] | several | - | - | -
(No2) | pmet_HMR_1652 [peroxisome] + 1.63399e-06 prot_Q9BX26 [extracellular] -> choloyl-CoA [peroxisome] + propanoyl-CoA [peroxisome] | several | - | - | -
(No3) | 1.63399e-06 prot_Q9ULV0 [extracellular] + pmet_HMR_1652 [peroxisome] -> choloyl-CoA [peroxisome] + propanoyl-CoA [peroxisome] | several | - | - | -
(No1) | 1.87688e-05 prot_P09110 [extracellular] + pmet_HMR_1653 [mitochondria] -> choloyl-CoA [mitochondria] + propanoyl-CoA [mitochondria] | several | - | - | -
(No1) | choloyl-CoA [mitochondria] + H2O [mitochondria] + 1.59642e-07 prot_O14734 [extracellular] -> cholate [mitochondria] + CoA [mitochondria] | several | - | - | -
(No2) | 1.63399e-06 prot_Q9BX26 [extracellular] + pmet_HMR_1653 [mitochondria] -> choloyl-CoA [mitochondria] + propanoyl-CoA [mitochondria] | several | - | - | -
(No3) | 1.63399e-06 prot_Q9ULV0 [extracellular] + pmet_HMR_1653 [mitochondria] -> choloyl-CoA [mitochondria] + propanoyl-CoA [mitochondria] | several | - | - | -
(No1) | 2.80584e-05 prot_P51553 [extracellular] + pmet_HMR_1659 [cytosol] -> ADP [cytosol] + choloyl-CoA [peroxisome] + Pi [cytosol] | several | - | - | -
(No2) | pmet_HMR_1659 [cytosol] + 2.80584e-05 prot_Q76G19 [extracellular] -> ADP [cytosol] + choloyl-CoA [peroxisome] + Pi [cytosol] | several | - | - | -
(No3) | pmet_HMR_1659 [cytosol] + 2.80584e-05 prot_P33897 [extracellular] -> ADP [cytosol] + choloyl-CoA [peroxisome] + Pi [cytosol] | several | - | - | -
(No4) | pmet_HMR_1659 [cytosol] + 2.80584e-05 prot_P48029 [extracellular] -> ADP [cytosol] + choloyl-CoA [peroxisome] + Pi [cytosol] | several | - | - | -
(No5) | pmet_HMR_1659 [cytosol] + 2.80584e-05 prot_Q6P2M8 [extracellular] -> ADP [cytosol] + choloyl-CoA [peroxisome] + Pi [cytosol] | several | - | - | -
(No6) | 1.07666e-06 prot_Q99956 [extracellular] + pmet_HMR_1659 [cytosol] -> ADP [cytosol] + choloyl-CoA [peroxisome] + Pi [cytosol] | several | - | - | -
(No7) | pmet_HMR_1659 [cytosol] + 2.80584e-05 prot_P51571 [extracellular] -> ADP [cytosol] + choloyl-CoA [peroxisome] + Pi [cytosol] | several | - | - | -
(No8) | pmet_HMR_1659 [cytosol] + 1.73611 prot_Q9UPE1 [extracellular] -> ADP [cytosol] + choloyl-CoA [peroxisome] + Pi [cytosol] | several | - | - | -
(No9) | pmet_HMR_1659 [cytosol] + 2.80584e-05 prot_P51572 [extracellular] -> ADP [cytosol] + choloyl-CoA [peroxisome] + Pi [cytosol] | several | - | - | -
(No10) | pmet_HMR_1659 [cytosol] + 2.80584e-05 prot_Q9ULL4 [extracellular] -> ADP [cytosol] + choloyl-CoA [peroxisome] + Pi [cytosol] | several | - | - | -
(No11) | pmet_HMR_1659 [cytosol] + 2.80584e-05 prot_P32004 [extracellular] -> ADP [cytosol] + choloyl-CoA [peroxisome] + Pi [cytosol] | several | - | - | -
(No1) | choloyl-CoA [cytosol] + H2O [cytosol] + 1.59642e-07 prot_O14734 [extracellular] -> cholate [cytosol] + CoA [cytosol] | several | - | - | -
(No1) | cholate [cytosol] + H2O [cytosol] + NADP+ [cytosol] + 0.00231481 prot_P22680 [extracellular] -> 3alpha,12alpha-dihydroxy-5beta-cholanate [cytosol] + H+ [cytosol] + NADPH [cytosol] + O2 [cytosol] | several | - | - | -
(No1) | 0.000178148 prot_Q9Y2P5 [extracellular] + pmet_HMR_1665 [peroxisome] -> cholate [cytosol] | several | - | - | -
(No2) | 0.00957854 prot_O14975 [extracellular] + pmet_HMR_1665 [peroxisome] -> cholate [cytosol] | several | - | - | -
(No1) | 0.000178148 prot_Q9Y2P5 [extracellular] + pmet_HMR_1666 [mitochondria] -> cholate [cytosol] | several | - | - | -
(No2) | 0.00957854 prot_O14975 [extracellular] + pmet_HMR_1666 [mitochondria] -> cholate [cytosol] | several | - | - | -
(No1) | 7alpha-hydroxycholest-4-en-3-one [cytosol] + H+ [cytosol] + NADPH [cytosol] + 0.0014245 prot_P51857 [extracellular] -> 7alpha-hydroxy-5beta-cholestan-3-one [cytosol] + NADP+ [cytosol] | several | - | - | -
(No1) | 7alpha-hydroxy-5beta-cholestan-3-one [cytosol] + H+ [cytosol] + NADH [cytosol] + 0.000661376 prot_P17516 [extracellular] -> 5beta-cholestane-3alpha,7alpha-diol [cytosol] + NAD+ [cytosol] | several | - | - | -
(No1) | 5beta-cholestane-3alpha,7alpha-diol [cytosol] + H+ [cytosol] + NADPH [cytosol] + O2 [cytosol] + 0.00128008 prot_Q02318 [extracellular] -> 5beta-cholestane-3alpha,7alpha,26-triol [cytosol] + H2O [cytosol] + NADP+ [cytosol] | several | - | - | -
(No1) | 0.000474834 prot_P52895 [extracellular] + pmet_HMR_1676 [cytosol] -> 5beta-cholestane-3alpha,7alpha-diol [cytosol] + NADP+ [cytosol] | several | - | - | -
(No2) | 0.00019425 prot_Q04828 [extracellular] + pmet_HMR_1676 [cytosol] -> 5beta-cholestane-3alpha,7alpha-diol [cytosol] + NADP+ [cytosol] | several | - | - | -
(No3) | 0.000198413 prot_P42330 [extracellular] + pmet_HMR_1676 [cytosol] -> 5beta-cholestane-3alpha,7alpha-diol [cytosol] + NADP+ [cytosol] | several | - | - | -
(No4) | 0.000661376 prot_P17516 [extracellular] + pmet_HMR_1676 [cytosol] -> 5beta-cholestane-3alpha,7alpha-diol [cytosol] + NADP+ [cytosol] | several | - | - | -
(No1) | 5beta-cholestane-3alpha,7alpha-diol [mitochondria] + H+ [mitochondria] + NADPH [mitochondria] + O2 [mitochondria] + 0.00128008 prot_Q02318 [extracellular] -> 5beta-cholestane-3alpha,7alpha,26-triol [mitochondria] + H2O [mitochondria] + NADP+ [mitochondria] | several | - | - | -
(No1) | 5beta-cholestane-3alpha,7alpha,26-triol [mitochondria] + NADP+ [mitochondria] + 0.00380518 prot_Q02318 [extracellular] -> 3alpha,7alpha-dihydroxy-5beta-cholestan-26-al [mitochondria] + H+ [mitochondria] + NADPH [mitochondria] | several | - | - | -
(No1) | 3alpha,7alpha-dihydroxy-5beta-cholestan-26-al [mitochondria] + H+ [mitochondria] + NADPH [mitochondria] + O2 [mitochondria] + 0.00380518 prot_Q02318 [extracellular] -> 3alpha,7alpha-dihydroxy-5beta-cholestanate [mitochondria] + H2O [mitochondria] + NADP+ [mitochondria] | several | - | - | -
(No1) | 0.0072197 prot_Q8IWW8 [extracellular] + pmet_HMR_1684 [cytosol] -> 5beta-cholestane-3alpha,7alpha,26-triol [cytosol] + NAD+ [cytosol] | several | - | - | -
(No2) | 1.68759e-07 prot_P28332 [extracellular] + pmet_HMR_1684 [cytosol] -> 5beta-cholestane-3alpha,7alpha,26-triol [cytosol] + NAD+ [cytosol] | several | - | - | -
(No3) | 1.68759e-07 prot_P07327 [extracellular] + pmet_HMR_1684 [cytosol] -> 5beta-cholestane-3alpha,7alpha,26-triol [cytosol] + NAD+ [cytosol] | several | - | - | -
(No4) | 1.68759e-07 prot_P40394 [extracellular] + pmet_HMR_1684 [cytosol] -> 5beta-cholestane-3alpha,7alpha,26-triol [cytosol] + NAD+ [cytosol] | several | - | - | -
(No5) | 1.68759e-07 prot_P00325 [extracellular] + pmet_HMR_1684 [cytosol] -> 5beta-cholestane-3alpha,7alpha,26-triol [cytosol] + NAD+ [cytosol] | several | - | - | -
(No6) | 5.44662e-07 prot_P11766 [extracellular] + pmet_HMR_1684 [cytosol] -> 5beta-cholestane-3alpha,7alpha,26-triol [cytosol] + NAD+ [cytosol] | several | - | - | -
(No7) | 1.68759e-07 prot_P08319 [extracellular] + pmet_HMR_1684 [cytosol] -> 5beta-cholestane-3alpha,7alpha,26-triol [cytosol] + NAD+ [cytosol] | several | - | - | -
(No8) | 1.68759e-07 prot_P00326 [extracellular] + pmet_HMR_1684 [cytosol] -> 5beta-cholestane-3alpha,7alpha,26-triol [cytosol] + NAD+ [cytosol] | several | - | - | -
(No1) | 5beta-cholestane-3alpha,7alpha-diol [mitochondria] + H+ [mitochondria] + NADPH [mitochondria] + O2 [mitochondria] + 0.00128008 prot_Q02318 [extracellular] -> 5beta-cholestane-3alpha,7alpha,27-triol [mitochondria] + H2O [mitochondria] + NADP+ [mitochondria] | several | - | - | -
(No1) | 5beta-cholestane-3alpha,7alpha,27-triol [mitochondria] + NAD+ [mitochondria] + 0.00380518 prot_Q02318 [extracellular] -> 3alpha,7alpha-dihydroxy-5beta-cholestan-27-al [mitochondria] + H+ [mitochondria] + NADH [mitochondria] | several | - | - | -
(No1) | 3alpha,7alpha-dihydroxy-5beta-cholestan-27-al [mitochondria] + H2O [mitochondria] + NADP+ [mitochondria] + 0.00380518 prot_Q02318 [extracellular] -> 3alpha,7alpha-dihydroxy-5beta-cholestanate [mitochondria] + H+ [mitochondria] + NADPH [mitochondria] | several | - | - | -
(No1) | 7.93651e-05 prot_P51648 [extracellular] + pmet_HMR_1692 [cytosol] -> 3alpha,7alpha-dihydroxy-5beta-cholestanate [cytosol] + H+ [cytosol] + NADH [cytosol] | several | - | - | -
(No2) | 7.93651e-05 prot_P05091 [extracellular] + pmet_HMR_1692 [cytosol] -> 3alpha,7alpha-dihydroxy-5beta-cholestanate [cytosol] + H+ [cytosol] + NADH [cytosol] | several | - | - | -
(No3) | 7.93651e-05 prot_P30837 [extracellular] + pmet_HMR_1692 [cytosol] -> 3alpha,7alpha-dihydroxy-5beta-cholestanate [cytosol] + H+ [cytosol] + NADH [cytosol] | several | - | - | -
(No4) | 7.93651e-05 prot_P49189 [extracellular] + pmet_HMR_1692 [cytosol] -> 3alpha,7alpha-dihydroxy-5beta-cholestanate [cytosol] + H+ [cytosol] + NADH [cytosol] | several | - | - | -
(No5) | 7.93651e-05 prot_P49419 [extracellular] + pmet_HMR_1692 [cytosol] -> 3alpha,7alpha-dihydroxy-5beta-cholestanate [cytosol] + H+ [cytosol] + NADH [cytosol] | several | - | - | -
(No1) | 1.87688e-05 prot_P09110 [extracellular] + pmet_HMR_1694 [cytosol] -> 3alpha,7alpha-dihydroxy-5beta-cholestanate [mitochondria] | several | - | - | -
(No2) | 1.87688e-05 prot_P55084 [extracellular] + pmet_HMR_1694 [cytosol] -> 3alpha,7alpha-dihydroxy-5beta-cholestanate [mitochondria] | several | - | - | -
(No3) | 1.87688e-05 prot_Q9ULV0 [extracellular] + pmet_HMR_1694 [cytosol] -> 3alpha,7alpha-dihydroxy-5beta-cholestanate [mitochondria] | several | - | - | -
(No4) | 1.87688e-05 prot_P42765 [extracellular] + pmet_HMR_1694 [cytosol] -> 3alpha,7alpha-dihydroxy-5beta-cholestanate [mitochondria] | several | - | - | -
(No1) | 0.000178148 prot_Q9Y2P5 [extracellular] + pmet_HMR_1697 [cytosol] -> 25(R)DHCA-CoA [cytosol] + AMP [cytosol] + PPi [cytosol] | several | - | - | -
(No2) | 0.00957854 prot_O14975 [extracellular] + pmet_HMR_1697 [cytosol] -> 25(R)DHCA-CoA [cytosol] + AMP [cytosol] + PPi [cytosol] | several | - | - | -
(No1) | 0.000178148 prot_Q9Y2P5 [extracellular] + pmet_HMR_1699 [endoplasmic reticulum] -> 25(R)DHCA-CoA [endoplasmic reticulum] + AMP [endoplasmic reticulum] + PPi [endoplasmic reticulum] | several | - | - | -
(No2) | 0.00957854 prot_O14975 [extracellular] + pmet_HMR_1699 [endoplasmic reticulum] -> 25(R)DHCA-CoA [endoplasmic reticulum] + AMP [endoplasmic reticulum] + PPi [endoplasmic reticulum] | several | - | - | -
(No1) | 0.000178148 prot_Q9Y2P5 [extracellular] + pmet_HMR_1700 [peroxisome] -> 25(R)DHCA-CoA [peroxisome] + AMP [peroxisome] + PPi [peroxisome] | several | - | - | -
(No1) | 25(R)DHCA-CoA [peroxisome] + 4.56121e-06 prot_Q9UHK6 [extracellular] -> 25(S)DHCA-CoA [peroxisome] | several | - | - | -
(No1) | 25(S)DHCA-CoA [peroxisome] + O2 [peroxisome] + 6.79695e-06 prot_Q99424 [extracellular] -> 3alpha,7alpha-dihydroxy-5beta-cholest-24-enoyl-CoA [peroxisome] + H2O2 [peroxisome] | several | - | - | -
(No1) | 3alpha,7alpha-dihydroxy-5beta-cholest-24-enoyl-CoA [peroxisome] + H2O [peroxisome] + 3.85802e-09 prot_P51659 [extracellular] -> (24R,25R)3alpha,7alpha,24-trihydroxy-5beta-cholestanoyl-CoA [peroxisome] | several | - | - | -
(No1) | (24R,25R)3alpha,7alpha,24-trihydroxy-5beta-cholestanoyl-CoA [peroxisome] + NAD+ [peroxisome] + 1.41723e-06 prot_P51659 [extracellular] -> 3alpha,7alpha-dihydroxy-24-oxo-5beta-cholestanoyl coa [peroxisome] + H+ [peroxisome] + NADH [peroxisome] | several | - | - | -
(reversible) (No1) | 25(S)DHCA-CoA [peroxisome] + 4.56121e-06 prot_Q9UHK6 [extracellular] -> 25(R)DHCA-CoA [peroxisome] | several | - | - | -
(No2) | 0.00957854 prot_O14975 [extracellular] + pmet_HMR_1700 [peroxisome] -> 25(R)DHCA-CoA [peroxisome] + AMP [peroxisome] + PPi [peroxisome] | several | - | - | -
(No1) | 1.87688e-05 prot_P09110 [extracellular] + pmet_HMR_1710 [peroxisome] -> chenodeoxycholoyl-CoA [peroxisome] + propanoyl-CoA [peroxisome] | several | - | - | -
(No2) | 1.63399e-06 prot_Q9BX26 [extracellular] + pmet_HMR_1710 [peroxisome] -> chenodeoxycholoyl-CoA [peroxisome] + propanoyl-CoA [peroxisome] | several | - | - | -
(No3) | 1.63399e-06 prot_Q9ULV0 [extracellular] + pmet_HMR_1710 [peroxisome] -> chenodeoxycholoyl-CoA [peroxisome] + propanoyl-CoA [peroxisome] | several | - | - | -
(No1) | 8.41751e-07 prot_O00154 [extracellular] + pmet_HMR_1716 [peroxisome] -> chenodiol [peroxisome] + CoA [peroxisome] | several | - | - | -
(No2) | 8.41751e-07 prot_P49753 [extracellular] + pmet_HMR_1716 [peroxisome] -> chenodiol [peroxisome] + CoA [peroxisome] | several | - | - | -
(No3) | 8.41751e-07 prot_Q14032 [extracellular] + pmet_HMR_1716 [peroxisome] -> chenodiol [peroxisome] + CoA [peroxisome] | several | - | - | -
(No4) | 8.41751e-07 prot_Q8N9L9 [extracellular] + pmet_HMR_1716 [peroxisome] -> chenodiol [peroxisome] + CoA [peroxisome] | several | - | - | -
(No5) | 8.41751e-07 prot_Q86TX2 [extracellular] + pmet_HMR_1716 [peroxisome] -> chenodiol [peroxisome] + CoA [peroxisome] | several | - | - | -
(No6) | 1.59642e-07 prot_Q3I5F7 [extracellular] + pmet_HMR_1716 [peroxisome] -> chenodiol [peroxisome] + CoA [peroxisome] | several | - | - | -
(No1) | 8.41751e-07 prot_O00154 [extracellular] + pmet_HMR_1718 [cytosol] -> chenodiol [cytosol] + CoA [cytosol] | several | - | - | -
(No2) | 8.41751e-07 prot_P49753 [extracellular] + pmet_HMR_1718 [cytosol] -> chenodiol [cytosol] + CoA [cytosol] | several | - | - | -
(No3) | 8.41751e-07 prot_Q14032 [extracellular] + pmet_HMR_1718 [cytosol] -> chenodiol [cytosol] + CoA [cytosol] | several | - | - | -
(No4) | 8.41751e-07 prot_Q8N9L9 [extracellular] + pmet_HMR_1718 [cytosol] -> chenodiol [cytosol] + CoA [cytosol] | several | - | - | -
(No5) | 8.41751e-07 prot_Q86TX2 [extracellular] + pmet_HMR_1718 [cytosol] -> chenodiol [cytosol] + CoA [cytosol] | several | - | - | -
(No6) | 1.59642e-07 prot_Q3I5F7 [extracellular] + pmet_HMR_1718 [cytosol] -> chenodiol [cytosol] + CoA [cytosol] | several | - | - | -
(No1) | 0.000178148 prot_Q9Y2P5 [extracellular] + pmet_HMR_1726 [cytosol] -> ATP [cytosol] + chenodiol [cytosol] + CoA [cytosol] | several | - | - | -
(No2) | 0.00957854 prot_O14975 [extracellular] + pmet_HMR_1726 [cytosol] -> ATP [cytosol] + chenodiol [cytosol] + CoA [cytosol] | several | - | - | -
(No1) | 0.000178148 prot_Q9Y2P5 [extracellular] + pmet_HMR_1727 [endoplasmic reticulum] -> ATP [endoplasmic reticulum] + chenodiol [endoplasmic reticulum] + CoA [endoplasmic reticulum] | several | - | - | -
(No2) | 0.00957854 prot_O14975 [extracellular] + pmet_HMR_1727 [endoplasmic reticulum] -> ATP [endoplasmic reticulum] + chenodiol [endoplasmic reticulum] + CoA [endoplasmic reticulum] | several | - | - | -
(No1) | 5beta-cholestan-3alpha,7alpha,12alpha,24(S)-tetrol [mitochondria] + H+ [mitochondria] + NADPH [mitochondria] + O2 [mitochondria] + 0.00380518 prot_Q02318 [extracellular] -> 5beta-cholestan-3alpha,7alpha,12alpha,24(S),27-pentol [mitochondria] + H2O [mitochondria] + NADP+ [mitochondria] | several | - | - | -
(No1) | 5beta-cholestan-3alpha,7alpha,12alpha,24(S),27-pentol [mitochondria] + NADPH [mitochondria] + O2 [mitochondria] + 0.00380518 prot_Q02318 [extracellular] -> 3alpha,7alpha,12alpha,24(S)-tetrahydroxy-5beta-cholestan-27-al [mitochondria] + H+ [mitochondria] + H2O [mitochondria] + NADP+ [mitochondria] | several | - | - | -
(No1) | 3alpha,7alpha,12alpha,24(S)-tetrahydroxy-5beta-cholestan-27-al [mitochondria] + 3 H+ [mitochondria] + NADPH [mitochondria] + O2 [mitochondria] + 0.00380518 prot_Q02318 [extracellular] -> H2O [mitochondria] + NADP+ [mitochondria] + tetraHCA [mitochondria] | several | - | - | -
(No1) | 5beta-cholestan-3alpha,7alpha,24(S)-triol [mitochondria] + H+ [mitochondria] + NADPH [mitochondria] + O2 [mitochondria] + 0.00380518 prot_Q02318 [extracellular] -> 5beta-cholestan-3alpha,7alpha,24(S),27-tetrol [mitochondria] + H2O [mitochondria] + NADP+ [mitochondria] | several | - | - | -
(No1) | 5beta-cholestan-3alpha,7alpha,24(S),27-tetrol [mitochondria] + NADPH [mitochondria] + O2 [mitochondria] + 0.00380518 prot_Q02318 [extracellular] -> 3alpha,7alpha,24(S)-trihydroxy-5beta-cholestan-27-al [mitochondria] + H+ [mitochondria] + H2O [mitochondria] + NADP+ [mitochondria] | several | - | - | -
(No1) | 3alpha,7alpha,24(S)-trihydroxy-5beta-cholestan-27-al [mitochondria] + H+ [mitochondria] + NADPH [mitochondria] + O2 [mitochondria] + 0.00380518 prot_Q02318 [extracellular] -> 3,7,24THCA [mitochondria] + H2O [mitochondria] + NADP+ [mitochondria] | several | - | - | -
(No1) | 0.000178148 prot_Q9Y2P5 [extracellular] + pmet_HMR_1754 [cytosol] -> 25(R)TetraHCA-CoA [cytosol] + AMP [cytosol] + H2O [cytosol] + PPi [cytosol] | several | - | - | -
(No2) | 0.00957854 prot_O14975 [extracellular] + pmet_HMR_1754 [cytosol] -> 25(R)TetraHCA-CoA [cytosol] + AMP [cytosol] + H2O [cytosol] + PPi [cytosol] | several | - | - | -
(No1) | 0.000178148 prot_Q9Y2P5 [extracellular] + pmet_HMR_1756 [cytosol] -> 3,7,24THCA-CoA [cytosol] + AMP [cytosol] + H2O [cytosol] + PPi [cytosol] | several | - | - | -
(No2) | 0.00957854 prot_O14975 [extracellular] + pmet_HMR_1756 [cytosol] -> 3,7,24THCA-CoA [cytosol] + AMP [cytosol] + H2O [cytosol] + PPi [cytosol] | several | - | - | -
(No1) | 25(R)TetraHCA-CoA [peroxisome] + 4.56121e-06 prot_Q9UHK6 [extracellular] -> (24R,25R)3alpha,7alpha,12alpha,24-tetrahydroxy-5beta-cholestanoyl-CoA [peroxisome] | several | - | - | -

Subsystem: Transport